Gut microbiome atlas model msp_0076: Fructose and mannose metabolism
Organism: Blautia wexlerae (metagenomic species pangenome msp_0076)
13 reactions.
The model file names no subsystems; reactions are grouped by the subsystem or pathway that their identifiers have in BiGG, VMH, KEGG or MetaCyc, so a group may be only a fragment of its pathway.

1. D-Glucitol:NAD+ 2-oxidoreductase (rxn00634), EC 1.1.1.14, 1.1.1.15
   NAD + Sorbitol <-> NADH + H+ + D-Fructose  (cytosol)

2. Protein-N(pai)-phosphohistidine:sugar N(pai)-phosphotransferase (rxn06348), EC 2.7.1.69
   H+ + D-Fructose + Protein N-pros-phosphohistidine -> D-fructose-1-phosphate + Protein histidine  (cytosol)

3. ATP:D-fructose-1-phosphate 6-phosphotransferase (rxn01492), EC 2.7.1.56
   ATP + D-fructose-1-phosphate -> ADP + D-fructose-1,6-bisphosphate  (cytosol)

4. D-Fructose 1-phosphate D-glyceraldehyde-3-phosphate-lyase (rxn01870), EC 4.1.2.13
   D-fructose-1-phosphate -> Glycerone-phosphate + D-Glyceraldehyde  (cytosol)

5. L-Fuculose-1-phosphate lactaldehyde-lyase (rxn01620), EC 4.1.2.17
   L-Fuculose1-phosphate <-> Glycerone-phosphate + L-Lactaldehyde  (cytosol)

6. L-Rhamnulose-1-phosphate lactaldehyde-lyase (rxn01621), EC 4.1.2.19
   L-Rhamnulose 1-phosphate <-> Glycerone-phosphate + L-Lactaldehyde  (cytosol)

7. L-Rhamnose ketol-isomerase (rxn01761), EC 5.3.1.14
   L-Rhamnose <-> L-Rhamnulose  (cytosol)

8. ATP:L-rhamnulose 1-phosphotransferase (rxn02161), EC 2.7.1.5
   ATP + L-Rhamnulose <-> ADP + L-Rhamnulose 1-phosphate  (cytosol)

9. ATP:6-deoxy-L-galactose 1-phosphotransferase (rxn02262), EC 2.7.1.52
   ATP + L-Fucose <-> ADP + L-Fucose 1-phosphate  (cytosol)

10. L-Fucose ketol-isomerase (rxn02263), EC 5.3.1.25
   L-Fucose <-> L-Fuculose  (cytosol)

11. GDP-L-fucose:NADP+ 4-oxidoreductase (3,5-epimerizing) (rxn03962), EC 1.1.1.271
   NADPH + H+ + GDP-4-dehydro-D-rhamnose -> NADP + GDP-L-fucose  (cytosol)

12. Protein-N(pai)-phosphohistidine:sugar N(pai)-phosphotransferase (rxn06201), EC 2.7.1.69
   H+ + D-Mannose + Protein N-pros-phosphohistidine -> D-mannose-6-phosphate + Protein histidine  (cytosol)

13. D-Mannose 6-phosphate 1,6-phosphomutase (rxn01329), EC 5.4.2.8
   D-mannose-6-phosphate <-> D-Mannose1-phosphate  (cytosol)